A KEGG organism pathway
Organism: Burkholderia pseudomallei MSHR511 (Prokaryotes > Bacteria > Betaproteobacteria > Burkholderia)
Derived from the reference map by orthology, which does not show that the pathway is active here.

Reaction sequence 1 (genes listed for only part of it):
(1) GTP => Formamidopyrimidine nucleoside triphosphate. GTP + H2O <=> Formamidopyrimidine nucleoside triphosphate (R00428, EC 3.5.4.16). Catalysed by GTP cyclohydrolase IA: BBQ_4631, BBQ_4917, folE (BBQ_3704); GTP cyclohydrolase IB: folE2 (BBQ_4375).
(2) Formamidopyrimidine nucleoside triphosphate => 2,5-Diaminopyrimidine nucleoside triphosphate. Formamidopyrimidine nucleoside triphosphate + H2O <=> 2,5-Diaminopyrimidine nucleoside triphosphate + Formate (R05046, EC 3.5.4.16). Catalysed by GTP cyclohydrolase IA: BBQ_4631, BBQ_4917, folE; GTP cyclohydrolase IB: folE2.
(3) 2,5-Diaminopyrimidine nucleoside triphosphate <=> 2,5-Diamino-6-(5'-triphosphoryl-3',4'-trihydroxy-2'-oxopentyl)-amino-4-oxopyrimidine (R05048, EC 3.5.4.16). Catalysed by GTP cyclohydrolase IA: BBQ_4631, BBQ_4917, folE; GTP cyclohydrolase IB: folE2.
(4) 2,5-Diamino-6-(5'-triphosphoryl-3',4'-trihydroxy-2'-oxopentyl)-amino-4-oxopyrimidine => 7,8-Dihydroneopterin 3'-triphosphate. 7,8-Dihydroneopterin 3'-triphosphate + H2O <=> 2,5-Diamino-6-(5'-triphosphoryl-3',4'-trihydroxy-2'-oxopentyl)-amino-4-oxopyrimidine (R04639, EC 3.5.4.16). Catalysed by GTP cyclohydrolase IA: BBQ_4631, BBQ_4917, folE; GTP cyclohydrolase IB: folE2.
(5) 7,8-Dihydroneopterin 3'-triphosphate => Dihydroneopterin phosphate. 7,8-Dihydroneopterin 3'-triphosphate + H2O <=> Dihydroneopterin phosphate + Diphosphate (R04638, EC 3.6.1.67). Catalysed by dihydroneopterin triphosphate diphosphatase: BBQ_2782.
(6) Dihydroneopterin phosphate => 7,8-Dihydroneopterin. Reaction R04621. No gene is listed for this step.
Alternative to steps 5-6: 7,8-Dihydroneopterin 3'-triphosphate => 7,8-Dihydroneopterin. 7,8-Dihydroneopterin 3'-triphosphate + 3 H2O <=> 7,8-Dihydroneopterin + 3 Orthophosphate (R04620, EC 3.1.3.1). Catalysed by alkaline phosphatase: BBQ_3048, BBQ_3049.
(7) 7,8-Dihydroneopterin => 6-(Hydroxymethyl)-7,8-dihydropterin. 7,8-Dihydroneopterin <=> Glycolaldehyde + 6-(Hydroxymethyl)-7,8-dihydropterin (R03504, EC 4.1.2.25). Catalysed by 7,8-dihydroneopterin aldolase/epimerase/oxygenase: BBQ_4784, BBQ_3111.
(8) 6-(Hydroxymethyl)-7,8-dihydropterin => 6-Hydroxymethyl-7,8-dihydropterin diphosphate. ATP + 6-(Hydroxymethyl)-7,8-dihydropterin <=> AMP + 6-Hydroxymethyl-7,8-dihydropterin diphosphate (R03503, EC 2.7.6.3). Catalysed by 2-amino-4-hydroxy-6-hydroxymethyldihydropteridine diphosphokinase: folK (BBQ_488).
(9) From the product of step 7: 6-(Hydroxymethyl)-7,8-dihydropterin => Dihydropteroate. 6-(Hydroxymethyl)-7,8-dihydropterin + 4-Aminobenzoate <=> Dihydropteroate + H2O (R03066, EC 2.5.1.15). Catalysed by dihydropteroate synthase: folP (BBQ_2085).
(10) From the product of step 8: 6-Hydroxymethyl-7,8-dihydropterin diphosphate => Dihydropteroate. 6-Hydroxymethyl-7,8-dihydropterin diphosphate + 4-Aminobenzoate <=> Diphosphate + Dihydropteroate (R03067, EC 2.5.1.15). Catalysed by dihydropteroate synthase: folP.
(11) Dihydropteroate => Dihydrofolate. ATP + Dihydropteroate + L-Glutamate <=> ADP + Orthophosphate + Dihydrofolate (R02237, EC 6.3.2.12, 6.3.2.17). Catalysed by dihydrofolate synthase / folylpolyglutamate synthase: folC (BBQ_4447).
(12) Dihydrofolate <=> Tetrahydrofolate. Tetrahydrofolate + NAD+ <=> Dihydrofolate + NADH + H+ (R00936, EC 1.5.1.3). Catalysed by dihydrofolate reductase: BBQ_825. Alternatively: Tetrahydrofolate + NADP+ <=> Dihydrofolate + NADPH + H+ (R00939, EC 1.5.1.3). Catalysed by dihydrofolate reductase: BBQ_825.

Reaction sequence 2:
(1) GTP => Formamidopyrimidine nucleoside triphosphate. Reaction R00428 (BBQ_4631, BBQ_4917, folE, folE2), as in step 1 of reaction sequence 1.
(2) Formamidopyrimidine nucleoside triphosphate => 2,5-Diaminopyrimidine nucleoside triphosphate. Reaction R05046 (BBQ_4631, BBQ_4917, folE, folE2), as in step 2 of reaction sequence 1.
(3) 2,5-Diaminopyrimidine nucleoside triphosphate => 2,5-Diamino-6-(5'-triphosphoryl-3',4'-trihydroxy-2'-oxopentyl)-amino-4-oxopyrimidine. Reaction R05048 (BBQ_4631, BBQ_4917, folE, folE2), as in step 3 of reaction sequence 1.
(4) 2,5-Diamino-6-(5'-triphosphoryl-3',4'-trihydroxy-2'-oxopentyl)-amino-4-oxopyrimidine => 7,8-Dihydroneopterin 3'-triphosphate. Reaction R04639 (BBQ_4631, BBQ_4917, folE, folE2), as in step 4 of reaction sequence 1.
(5) 7,8-Dihydroneopterin 3'-triphosphate => 6-Carboxy-5,6,7,8-tetrahydropterin. 7,8-Dihydroneopterin 3'-triphosphate + H2O <=> 6-Carboxy-5,6,7,8-tetrahydropterin + Acetaldehyde + Triphosphate (R09959, EC 4.1.2.50). Catalysed by 6-pyruvoyltetrahydropterin/6-carboxytetrahydropterin synthase: queD (BBQ_3253).
(6) 6-Carboxy-5,6,7,8-tetrahydropterin => 7-Carboxy-7-carbaguanine. 6-Carboxy-5,6,7,8-tetrahydropterin <=> 7-Carboxy-7-carbaguanine + Ammonia (R10002, EC 4.3.99.3). Catalysed by 7-carboxy-7-deazaguanine synthase: BBQ_3254.
(7) 7-Carboxy-7-carbaguanine => 7-Cyano-7-carbaguanine. 2 ATP + Ammonia + 7-Carboxy-7-carbaguanine <=> 2 AMP + 2 Diphosphate + 7-Cyano-7-carbaguanine (R09978, EC 6.3.4.20). Catalysed by 7-cyano-7-deazaguanine synthase: queC (BBQ_3255).
(8) 7-Cyano-7-carbaguanine => 7-Aminomethyl-7-carbaguanine. 7-Aminomethyl-7-carbaguanine + 2 NADP+ <=> 7-Cyano-7-carbaguanine + 2 NADPH + 2 H+ (R07605, EC 1.7.1.13). Catalysed by 7-cyano-7-deazaguanine reductase: queF (BBQ_2795).

Reaction sequence 3:
(1) GTP => (8S)-3',8-Cyclo-7,8-dihydroguanosine 5'-triphosphate. GTP + S-Adenosyl-L-methionine + Reduced acceptor <=> (8S)-3',8-Cyclo-7,8-dihydroguanosine 5'-triphosphate + 5'-Deoxyadenosine + L-Methionine + Acceptor (R09394, EC 4.1.99.22). Catalysed by GTP 3',8-cyclase: moaA (BBQ_1123), moaA (BBQ_854).
(2) (8S)-3',8-Cyclo-7,8-dihydroguanosine 5'-triphosphate => Precursor Z. (8S)-3',8-Cyclo-7,8-dihydroguanosine 5'-triphosphate + H2O <=> Precursor Z + Diphosphate (R11372, EC 4.6.1.17). Catalysed by cyclic pyranopterin monophosphate synthase: moaC (BBQ_2663).
(3) Precursor Z => Molybdopterin. Precursor Z + 2 Thiocarboxy-[sulfur-carrier protein] <=> Molybdopterin + 2 Sulfur-carrier protein (R09395, EC 2.8.1.12). Catalysed by molybdopterin synthase catalytic subunit: BBQ_1350.
(4) Molybdopterin => Adenylated molybdopterin. ATP + Molybdopterin <=> Diphosphate + Adenylated molybdopterin (R09726, EC 2.7.7.75). Catalysed by molybdopterin adenylyltransferase: BBQ_822.
(5) Adenylated molybdopterin => Molybdoenzyme molybdenum cofactor. Adenylated molybdopterin + Molybdate <=> Molybdoenzyme molybdenum cofactor + AMP + H2O (R09735, EC 2.10.1.1). Catalysed by molybdopterin molybdotransferase: BBQ_852, BBQ_1348.

Further reactions:
GTP => 2,5-Diamino-6-(5-phospho-D-ribosylamino)pyrimidin-4(3H)-one. GTP + 4 H2O <=> Formate + 2,5-Diamino-6-(5-phospho-D-ribosylamino)pyrimidin-4(3H)-one + 2 Orthophosphate (R00425, EC 3.5.4.25). Catalysed by GTP cyclohydrolase II: BBQ_5049, ribA (BBQ_5253); 3,4-dihydroxy 2-butanone 4-phosphate synthase / GTP cyclohydrolase II: ribB (BBQ_688).
7,8-Dihydroneopterin 3'-triphosphate => 6-Pyruvoyltetrahydropterin. 7,8-Dihydroneopterin 3'-triphosphate <=> 6-Pyruvoyltetrahydropterin + Triphosphate (R04286, EC 4.2.3.12). Catalysed by 6-pyruvoyltetrahydropterin/6-carboxytetrahydropterin synthase: queD.
7,8-Dihydroneopterin => 7,8-Dihydroxanthopterin. 7,8-Dihydroneopterin + Oxygen <=> 7,8-Dihydroxanthopterin + Formate + Glycolaldehyde (R11037, EC 1.13.11.81). Catalysed by 7,8-dihydroneopterin aldolase/epimerase/oxygenase: BBQ_4784, BBQ_3111.
7,8-Dihydroneopterin <=> 7,8-Dihydromonapterin (R11073, EC 5.1.99.8). Catalysed by 7,8-dihydroneopterin aldolase/epimerase/oxygenase: BBQ_4784, BBQ_3111.
Dihydrofolate <=> Folate. Dihydrofolate + NAD+ <=> Folate + NADH + H+ (R02235, EC 1.5.1.3). Catalysed by dihydrofolate reductase: BBQ_825.
Folate => Tetrahydrofolate. Tetrahydrofolate + 2 NAD+ <=> Folate + 2 NADH + 2 H+ (R00937, EC 1.5.1.3). Catalysed by dihydrofolate reductase: BBQ_825.
Tetrahydrofolate <=> THF-L-glutamate. ATP + Tetrahydrofolate + L-Glutamate <=> ADP + Orthophosphate + THF-L-glutamate (R00942, EC 6.3.2.17). Catalysed by dihydrofolate synthase / folylpolyglutamate synthase: folC.
Folate => Tetrahydrofolate. Tetrahydrofolate + 2 NADP+ <=> Folate + 2 NADPH + 2 H+ (R00940, EC 1.5.1.3). Catalysed by dihydrofolate reductase: BBQ_825.
Dihydrofolate <=> Folate. Dihydrofolate + NADP+ <=> Folate + NADPH + H+ (R02236, EC 1.5.1.3). Catalysed by dihydrofolate reductase: BBQ_825.
Tetrahydrobiopterin => 4a-Hydroxytetrahydrobiopterin. L-Phenylalanine + Tetrahydrobiopterin + Oxygen <=> L-Tyrosine + 4a-Hydroxytetrahydrobiopterin (R07211, EC 1.14.16.1). Catalysed by phenylalanine-4-hydroxylase: phhA (BBQ_3413).
4a-Hydroxytetrahydrobiopterin => Dihydrobiopterin. 4a-Hydroxytetrahydrobiopterin <=> Dihydrobiopterin + H2O (R04734, EC 4.2.1.96). Catalysed by 4a-hydroxytetrahydrobiopterin dehydratase: pcbD1 (BBQ_3412).
7,8-Dihydrobiopterin => Tetrahydrobiopterin. Tetrahydrobiopterin + NADP+ <=> 7,8-Dihydrobiopterin + NADPH + H+ (R11765, EC 1.5.1.3, 1.5.1.33). Catalysed by dihydrofolate reductase: BBQ_825; pteridine reductase: BBQ_3705.
Molybdoenzyme molybdenum cofactor => Guanylyl molybdenum cofactor. Molybdoenzyme molybdenum cofactor + GTP <=> Guanylyl molybdenum cofactor + Diphosphate (R11581, EC 2.7.7.77). Catalysed by molybdenum cofactor guanylyltransferase: mobA (BBQ_853).
Molybdoenzyme molybdenum cofactor => Cytidylyl molybdenum cofactor. Molybdoenzyme molybdenum cofactor + CTP <=> Cytidylyl molybdenum cofactor + Diphosphate (R11582, EC 2.7.7.76). Catalysed by molybdenum cofactor cytidylyltransferase: BBQ_4952.
Chorismate => 4-Amino-4-deoxychorismate. Chorismate + L-Glutamine <=> 4-Amino-4-deoxychorismate + L-Glutamate (R01716, EC 2.6.1.85). Catalysed by para-aminobenzoate synthetase / 4-amino-4-deoxychorismate lyase: pabB (BBQ_485).
4-Amino-4-deoxychorismate => 4-Aminobenzoate. 4-Amino-4-deoxychorismate <=> 4-Aminobenzoate + Pyruvate (R05553, EC 4.1.3.38). Catalysed by para-aminobenzoate synthetase / 4-amino-4-deoxychorismate lyase: pabB.
Biopterin => Tetrahydrobiopterin. Tetrahydrobiopterin + 2 NADP+ <=> Biopterin + 2 NADPH + 2 H+ (R01812, EC 1.5.1.33). Catalysed by pteridine reductase: BBQ_3705.
Biopterin => 7,8-Dihydrobiopterin. 7,8-Dihydrobiopterin + NADP+ <=> Biopterin + NADPH + H+ (R12644, EC 1.5.1.33). Catalysed by pteridine reductase: BBQ_3705.
THF-polyglutamate <=> THF-polyglutamate. ATP + THF-polyglutamate(n) + L-Glutamate <=> ADP + Orthophosphate + THF-polyglutamate(n+1) (R04241, EC 6.3.2.17). Catalysed by dihydrofolate synthase / folylpolyglutamate synthase: folC.

Compounds on the reference map, across all species:
GTP; Tetrahydrofolate; 5-Phospho-alpha-D-ribose 1-diphosphate; 4-Hydroxybenzoate; Chorismate; Glycolaldehyde; Dihydrobiopterin; Tetrahydrobiopterin; Dihydrofolate; Folate; 4-Aminobenzoate; Sepiapterin; Dihydropteroate; 5,6,7,8-Tetrahydromethanopterin; 6-(Hydroxymethyl)-7,8-dihydropterin; 2,5-Diamino-6-(5-phospho-D-ribosylamino)pyrimidin-4(3H)-one; Pyrimidodiazepine; 7,8-Dihydrobiopterin; THF-polyglutamate; 6-Pyruvoyltetrahydropterin; 6-Lactoyl-5,6,7,8-tetrahydropterin; 6-Hydroxymethyl-7,8-dihydropterin diphosphate; 7,8-Dihydroneopterin; 7,8-Dihydroneopterin 3'-triphosphate; Formamidopyrimidine nucleoside triphosphate; 2,5-Diaminopyrimidine nucleoside triphosphate; Molybdopterin; Dihydroneopterin phosphate; Neopterin; 7,8-Dihydromethanopterin; 2,5-Diamino-6-(5'-triphosphoryl-3',4'-trihydroxy-2'-oxopentyl)-amino-4-oxopyrimidine; Biopterin; THF-L-glutamate; 4-Amino-4-deoxychorismate; 4a-Hydroxytetrahydrobiopterin; 7-Cyano-7-carbaguanine; 7-Aminomethyl-7-carbaguanine; Molybdoenzyme molybdenum cofactor; Precursor Z; Tetrahydrosarcinapterin; Adenylated molybdopterin; Guanylyl molybdenum cofactor; 6-Carboxy-5,6,7,8-tetrahydropterin; 7-Carboxy-7-carbaguanine; L-threo-Tetrahydrobiopterin; 4-(beta-D-Ribofuranosyl)aniline 5'-phosphate; N-[(7,8-Dihydropterin-6-yl)methyl]-4-(beta-D-ribofuranosyl)aniline 5'-phosphate; 7,8-Dihydroneopterin 2'-phosphate; 7,8-Dihydroneopterin 2',3'-cyclic phosphate; 5,6,7,8-Tetrahydromonapterin; 7,8-Dihydromonapterin; 7,8-Dihydroxanthopterin; 7,8-Dihydromonapterin 3'-triphosphate; 4-(beta-D-Ribofuranosyl)phenol 5'-phosphate; (8S)-3',8-Cyclo-7,8-dihydroguanosine 5'-triphosphate; Cytidylyl molybdenum cofactor; Thio-molybdenum cofactor; 6-(1'-Hydroxy-2'-oxopropyl)-tetrahydropterin

This pathway is Folate biosynthesis - Burkholderia pseudomallei MSHR511.
KEGG pathway bpsm00790
Class: Metabolism > Metabolism of cofactors and vitamins

Modules complete in this genome:
Tetrahydrofolate biosynthesis, GTP => THF (M00126)
Molybdenum cofactor biosynthesis, GTP => molybdenum cofactor (M00880)
PreQ1 biosynthesis, GTP => 7-Aminomethyl-7-deazaguanine (M00988)

Related pathways:
Purine metabolism; Benzoate degradation; Phenylalanine, tyrosine and tryptophan biosynthesis; One carbon pool by folate; Methane metabolism
